Recon2.2_FBC_gene_names_fixed (PhysiCelldFBA/dfba_sbml_models): Transport, Lysosomal (part 2 of 2)
Organism: an organism or community that the file does not name
88 reactions and 25 genes.
The model file names no subsystems; reactions are grouped by the subsystem or pathway that their identifiers have in BiGG, VMH, KEGG or MetaCyc, so a group may be only a fragment of its pathway.

(continued) and HGNC_863 and HGNC_864) or (HGNC_13527 and HGNC_16832 and HGNC_18264 and HGNC_18266 and HGNC_18303 and HGNC_18481 and HGNC_851 and HGNC_854 and HGNC_855 and HGNC_857 and HGNC_861 and HGNC_862 and HGNC_863) or (HGNC_13527 and HGNC_16832 and HGNC_18264 and HGNC_18266 and HGNC_18303 and HGNC_18481 and HGNC_851 and HGNC_854 and HGNC_855 and HGNC_857 and HGNC_861 and HGNC_863 and HGNC_864) or (HGNC_13527 and HGNC_16832 and HGNC_18264 and HGNC_18266 and HGNC_18303 and HGNC_851 and HGNC_853 and HGNC_855 and HGNC_857 and HGNC_861 and HGNC_862 and HGNC_863 and HGNC_865) or (HGNC_13527 and HGNC_16832 and HGNC_18264 and HGNC_18266 and HGNC_18303 and HGNC_851 and HGNC_853 and HGNC_855 and HGNC_857 and HGNC_861 and HGNC_862 and HGNC_863 and HGNC_866) or (HGNC_13527 and HGNC_16832 and HGNC_18264 and HGNC_18266 and HGNC_18303 and HGNC_851 and HGNC_853 and HGNC_855 and HGNC_857 and HGNC_861 and HGNC_863 and HGNC_864 and HGNC_865) or (HGNC_13527 and HGNC_16832 and HGNC_18264 and HGNC_18266 and HGNC_18303 and HGNC_851 and HGNC_853 and HGNC_855 and HGNC_857 and HGNC_861 and HGNC_863 and HGNC_864 and HGNC_866) or (HGNC_13527 and HGNC_16832 and HGNC_18264 and HGNC_18266 and HGNC_18303 and HGNC_851 and HGNC_854 and HGNC_855 and HGNC_857 and HGNC_861 and HGNC_862 and HGNC_863 and HGNC_865) or (HGNC_13527 and HGNC_16832 and HGNC_18264 and HGNC_18266 and HGNC_18303 and HGNC_851 and HGNC_854 and HGNC_855 and HGNC_857 and HGNC_861 and HGNC_862 and HGNC_863 and HGNC_866) or (HGNC_13527 and HGNC_16832 and HGNC_18264 and HGNC_18266 and HGNC_18303 and HGNC_851 and HGNC_854 and HGNC_855 and HGNC_857 and HGNC_861 and HGNC_863 and HGNC_864 and HGNC_865) or (HGNC_13527 and HGNC_16832 and HGNC_18264 and HGNC_18266 and HGNC_18303 and HGNC_851 and HGNC_854 and HGNC_855 and HGNC_857 and HGNC_861 and HGNC_863 and HGNC_864 and HGNC_866) or (HGNC_13527 and HGNC_16832 and HGNC_18265 and HGNC_18266 and HGNC_18303 and HGNC_18481 and HGNC_851 and HGNC_853 and HGNC_855 and HGNC_856 and HGNC_857 and HGNC_861 and HGNC_863) or (HGNC_13527 and HGNC_16832 and HGNC_18265 and HGNC_18266 and HGNC_18303 and HGNC_18481 and HGNC_851 and HGNC_854 and HGNC_855 and HGNC_856 and HGNC_857 and HGNC_861 and HGNC_863) or (HGNC_13527 and HGNC_16832 and HGNC_18265 and HGNC_18266 and HGNC_18303 and HGNC_851 and HGNC_853 and HGNC_855 and HGNC_856 and HGNC_857 and HGNC_861 and HGNC_863 and HGNC_865) or (HGNC_13527 and HGNC_16832 and HGNC_18265 and HGNC_18266 and HGNC_18303 and HGNC_851 and HGNC_853 and HGNC_855 and HGNC_856 and HGNC_857 and HGNC_861 and HGNC_863 and HGNC_866) or (HGNC_13527 and HGNC_16832 and HGNC_18265 and HGNC_18266 and HGNC_18303 and HGNC_851 and HGNC_854 and HGNC_855 and HGNC_856 and HGNC_857 and HGNC_861 and HGNC_863 and HGNC_865) or (HGNC_13527 and HGNC_16832 and HGNC_18265 and HGNC_18266 and HGNC_18303 and HGNC_851 and HGNC_854 and HGNC_855 and HGNC_856 and HGNC_857 and HGNC_861 and HGNC_863 and HGNC_866) or (HGNC_13527 and HGNC_16832 and HGNC_18266 and HGNC_18303 and HGNC_18481 and HGNC_851 and HGNC_853 and HGNC_855 and HGNC_856 and HGNC_857 and HGNC_861 and HGNC_862 and HGNC_863) or (HGNC_13527 and HGNC_16832 and HGNC_18266 and HGNC_18303 and HGNC_18481 and HGNC_851 and HGNC_853 and HGNC_855 and HGNC_856 and HGNC_857 and HGNC_861 and HGNC_863 and HGNC_864) or (HGNC_13527 and HGNC_16832 and HGNC_18266 and HGNC_18303 and HGNC_18481 and HGNC_851 and HGNC_854 and HGNC_855 and HGNC_856 and HGNC_857 and HGNC_861 and HGNC_862 and HGNC_863) or (HGNC_13527 and HGNC_16832 and HGNC_18266 and HGNC_18303 and HGNC_18481 and HGNC_851 and HGNC_854 and HGNC_855 and HGNC_856 and HGNC_857 and HGNC_861 and HGNC_863 and HGNC_864) or (HGNC_13527 and HGNC_16832 and HGNC_18266 and HGNC_18303 and HGNC_851 and HGNC_853 and HGNC_855 and HGNC_856 and HGNC_857 and HGNC_861 and HGNC_862 and HGNC_863 and HGNC_865) or (HGNC_13527 and HGNC_16832 and HGNC_18266 and HGNC_18303 and HGNC_851 and HGNC_853 and HGNC_855 and HGNC_856 and HGNC_857 and HGNC_861 and HGNC_862 and HGNC_863 and HGNC_866) or (HGNC_13527 and HGNC_16832 and HGNC_18266 and HGNC_18303 and HGNC_851 and HGNC_853 and HGNC_855 and HGNC_856 and HGNC_857 and HGNC_861 and HGNC_863 and HGNC_864 and HGNC_865) or (HGNC_13527 and HGNC_16832 and HGNC_18266 and HGNC_18303 and HGNC_851 and HGNC_853 and HGNC_855 and HGNC_856 and HGNC_857 and HGNC_861 and HGNC_863 and HGNC_864 and HGNC_866) or (HGNC_13527 and HGNC_16832 and HGNC_18266 and HGNC_18303 and HGNC_851 and HGNC_854 and HGNC_855 and HGNC_856 and HGNC_857 and HGNC_861 and HGNC_862 and HGNC_863 and HGNC_865) or (HGNC_13527 and HGNC_16832 and HGNC_18266 and HGNC_18303 and HGNC_851 and HGNC_854 and HGNC_855 and HGNC_856 and HGNC_857 and HGNC_861 and HGNC_862 and HGNC_863 and HGNC_866) or (HGNC_13527 and HGNC_16832 and HGNC_18266 and HGNC_18303 and HGNC_851 and HGNC_854 and HGNC_855 and HGNC_856 and HGNC_857 and HGNC_861 and HGNC_863 and HGNC_864 and HGNC_865) or (HGNC_13527 and HGNC_16832 and HGNC_18266 and HGNC_18303 and HGNC_851 and HGNC_854 and HGNC_855 and HGNC_856 and HGNC_857 and HGNC_861 and HGNC_863 and HGNC_864 and HGNC_866)

21. choline phosphate intracellular transport (CHOLPtl)
   choline phosphate(1-) [cytoplasm] ⇌ choline phosphate(1-) [lysosome]

22. CoA transport in lysosome via diffusion (COAtl)
   coenzyme A(4-) [cytoplasm] ⇌ coenzyme A(4-) [lysosome]

23. chondroitin sulfate A transport, extracellular to lysosome (CSPG_Atly)
   chondroitin sulfate A (GalNAc4S-GlcA) proteoglycan [extracellular space] → chondroitin sulfate A (GalNAc4S-GlcA) proteoglycan [lysosome]

24. chondroitin sulfate B transport, extracellular to lysosome (CSPG_Btly)
   chondroitin sulfate B / dermatan sulfate (IdoA2S-GalNAc4S) proteoglycan [extracellular space] → chondroitin sulfate B / dermatan sulfate (IdoA2S-GalNAc4S) proteoglycan [lysosome]

25. chondroitin sulfate C transport, extracellular to lysosome (CSPG_Ctly)
   chondroitin sulfate C (GalNAc6S-GlcA) proteoglycan [extracellular space] → chondroitin sulfate C (GalNAc6S-GlcA) proteoglycan [lysosome]

26. chondroitin sulfate D transport, extracellular to lysosome (CSPG_Dtly)
   chondroitin sulfate D (GlcNAc6S-GlcA2S) proteoglycan [extracellular space] → chondroitin sulfate D (GlcNAc6S-GlcA2S) proteoglycan [lysosome]

27. chondroitin sulfate E transport, extracellular to lysosome (CSPG_Etly)
   chondroitin sulfate E (GalNAc4,6diS-GlcA) proteoglycan [extracellular space] → chondroitin sulfate E (GalNAc4,6diS-GlcA) proteoglycan [lysosome]

28. Cytidine facilated transport from lysosome (CYTDtl)
   cytidine [lysosome] ⇌ cytidine [cytoplasm]
   Genes: HGNC_23096

29. D-alanine transport via proton symport (lysosome) (DALAt2rL)
   D-alanine [lysosome] + H+ [lysosome] ⇌ D-alanine [cytoplasm] + H+ [cytoplasm]
   Genes: HGNC_18761

30. dihydrofolate reversible lysosomal transport (DHFtl)
   dihydrofolate(2-) [cytoplasm] ⇌ dihydrofolate(2-) [lysosome]

31. digalside hs intracellular transport (DIGALSIDEtl)
   Digalactosylceramide [cytoplasm] ⇌ Digalactosylceramide [lysosome]

32. dephospho-CoA transport from lysosome via diffusion (DPCOAtl)
   3'-dephospho-CoA(2-) [lysosome] ⇌ 3'-dephospho-CoA(2-) [cytoplasm]

33. formaldehyde transport via diffusion (lysosomall) (FALDtly)
   formaldehyde [lysosome] ⇌ formaldehyde [cytoplasm]

34. L-fucose efflux from lysosome (FUCtly)
   L-fucose [lysosome] → L-fucose [cytoplasm]

35. galgluside hs intracellular transport (GALGLUSIDEtl)
   beta-D-galactosyl-(1->4)-beta-D-glucosyl-(1<->1)-N-acylsphingosine [cytoplasm] ⇌ beta-D-galactosyl-(1->4)-beta-D-glucosyl-(1<->1)-N-acylsphingosine [lysosome]

36. galactocerebroside intracellular transport (GALSIDEtl)
   N-acyl-beta-D-galactosylsphingosine [cytoplasm] ⇌ N-acyl-beta-D-galactosylsphingosine [lysosome]

37. galactose efflux from lysosome (GALtly)
   D-galactose [lysosome] → D-galactose [cytoplasm]

38. globoside intracellular transport (GBSIDEtl)
   N-acetyl-beta-D-galactosaminyl-(1->3)-alpha-D-galactosyl-(1->4)-beta-D-galactosyl-(1->4)-beta-D-glucosylceramide [cytoplasm] ⇌ N-acetyl-beta-D-galactosaminyl-(1->3)-alpha-D-galactosyl-(1->4)-beta-D-galactosyl-(1->4)-beta-D-glucosylceramide [lysosome]

39. glucose efflux from lysosome (GLCtly)
   D-glucopyranose [lysosome] → D-glucopyranose [cytoplasm]

40. glucuronate transport into lysososme (GLCURtly)
   D-glucuronate [cytoplasm] + H+ [cytoplasm] ⇌ D-glucuronate [lysosome] + H+ [lysosome]
   Genes: HGNC_10933

41. Glutamate transport, lysosomal (GLUt7l)
   L-glutamate(1-) [lysosome] → L-glutamate(1-) [cytoplasm]

42. glycine reversible transport via proton symport (lysosome) (GLYt2rL)
   glycine [lysosome] + H+ [lysosome] ⇌ glycine [cytoplasm] + H+ [cytoplasm]
   Genes: HGNC_18761

43. guanosine facilated transport from lysosome (GSNtl)
   guanosine [lysosome] ⇌ guanosine [cytoplasm]
   Genes: HGNC_23096

44. hydrogen peroxide lysosomal transport via diffusion (H2O2tly)
   hydrogen peroxide [cytoplasm] ⇌ hydrogen peroxide [lysosome]

45. H2O transport, lysosomal (H2Otly)
   H2O [cytoplasm] ⇌ H2O [lysosome]

46. hyaluronan transport, extracellular to lysosome (HAtly), EC 3.2.1.35
   hyaluronic acid [extracellular space] → hyaluronic acid [lysosome]

47. heparan sulfate transport, extracellular to lysosome (HSPGtly)
   heparan sulfate proteoglycan [extracellular space] → heparan sulfate proteoglycan [lysosome]

48. hypoxanthine facilated transport from lysosome (HXANtl)
   hypoxanthine [lysosome] ⇌ hypoxanthine [cytoplasm]
   Genes: HGNC_23096

49. iduronate transport into lysososme (IDOURtly)
   H+ [cytoplasm] + aldehydo-L-iduronate [cytoplasm] ⇌ H+ [lysosome] + aldehydo-L-iduronate [lysosome]
   Genes: HGNC_10933

50. inosine facilated transport from lysosome (INStl)
   inosine [lysosome] ⇌ inosine [cytoplasm]
   Genes: HGNC_23096

51. keratan sulfate II (core 2) transport, extracellular to lysosome (KSII_CORE2tly)
   keratan sulfate II (core 2-linked) [extracellular space] → keratan sulfate II (core 2-linked) [lysosome]

52. keratan sulfate II (core 4) transport, extracellular to lysosome (KSII_CORE4tly)
   keratan sulfate II (core 4-linked) [extracellular space] → keratan sulfate II (core 4-linked) [lysosome]

53. keratan sulfate I transport, extracellular to lysosome (KSItly)
   keratan sulfate I [extracellular space] → keratan sulfate I [lysosome]

54. lactose transport from cytosol to lysosome (via autophagocytosis) (LCTStl)
   lactose [cytoplasm] → lactose [lysosome]

55. mannose efflux from lysosome (MANtly)
   D-mannose [lysosome] → D-mannose [cytoplasm]

56. Methanol transporter, lysosome (MEOHtly)
   methanol [cytoplasm] ⇌ methanol [lysosome]

57. n2m2nmasn transport, extracellular to lysosome (N2M2NMASNtly)
   N-Acetyl-beta-D-glucosaminyl-1,2-alpha-D-mannosyl-1,3-(N-acetyl-beta-D-glucosaminyl-1,2-alpha-D-mannosyl-1,6)-(N-acetyl-beta-D-glucosaminyl-1,4)-beta-D-mannosyl-1,4-N-acetyl-beta-D-glucosaminyl-R [extracellular space] → N-Acetyl-beta-D-glucosaminyl-1,2-alpha-D-mannosyl-1,3-(N-acetyl-beta-D-glucosaminyl-1,2-alpha-D-mannosyl-1,6)-(N-acetyl-beta-D-glucosaminyl-1,4)-beta-D-mannosyl-1,4-N-acetyl-beta-D-glucosaminyl-R [lysosome]

58. D-proline reversible transport via proton symport (lysosome) (PRODt2rL)
   H+ [lysosome] + D-proline [lysosome] ⇌ H+ [cytoplasm] + D-proline [cytoplasm]
   Genes: HGNC_18761

59. L-proline reversible transport via proton symport (lysosome) (PROt2rL)
   H+ [lysosome] + L-proline [lysosome] ⇌ H+ [cytoplasm] + L-proline [cytoplasm]
   Genes: HGNC_18761

60. fatty acid intracellular transport (Rtotaltl)
   fatty acid anion [cytoplasm] ⇌ fatty acid anion [lysosome]

61. s2l2fn2m2masn transport, extracellular to lysosome (S2L2FN2M2MASNtly)
   PA6 [extracellular space] → PA6 [lysosome]

62. s2l2n2m2masn transport, extracellular to lysosome (S2L2N2M2MASNtly)
   de-Fuc form of PA6 [extracellular space] → de-Fuc form of PA6 [lysosome]

63. sgalside hs intracellular transport (SGALSIDEtl)
   sulfatide galactocerebroside [cytoplasm] ⇌ sulfatide galactocerebroside [lysosome]

64. Sulfate transport (lysosome) (SO4tl)
   sulfate [lysosome] ⇌ sulfate [cytoplasm]

65. sphingosine intracellular transport (SPHINGStl)
   sphingosine(1+) [cytoplasm] ⇌ sphingosine(1+) [lysosome]

66. sphingomyelin intracellular transport (SPHMYLNtl)
   sphingomyelin d18:1(1+) [cytoplasm] ⇌ sphingomyelin d18:1(1+) [lysosome]

67. 5,6,7,8-Tetrahydrofolate transport, diffusion, lysosomal (THFtl)
   (6S)-5,6,7,8-tetrahydrofolate(2-) [cytoplasm] ⇌ (6S)-5,6,7,8-tetrahydrofolate(2-) [lysosome]

68. thymidine facilated transport from lysosome (THYMDtl)
   thymidine [lysosome] ⇌ thymidine [cytoplasm]
   Genes: HGNC_23096

69. udpacgal intracellular transport (UDPACGALtl)
   UDP-N-acetyl-D-galactosamine(2-) [cytoplasm] ⇌ UDP-N-acetyl-D-galactosamine(2-) [lysosome]

70. udp intracellular transport (UDPtl)
   UDP(3-) [cytoplasm] ⇌ UDP(3-) [lysosome]

71. uridine facilated transport from lysosome (Uritl)
   uridine [lysosome] ⇌ uridine [cytoplasm]
   Genes: HGNC_23096

72. Xylose efflux from lysosome (XYLtly)
   aldehydo-D-xylose [lysosome] → aldehydo-D-xylose [cytoplasm]

73. Transport reaction (r0932)
   arachidonate [lysosome] ⇌ arachidonate [cytoplasm]

74. Transport reaction (r0937)
   palmitate [lysosome] ⇌ palmitate [cytoplasm]

75. Vesicular transport (r0986)
   linoleate [lysosome] → linoleate [endoplasmic reticulum]

76. Vesicular transport (r0987)
   linoleate [lysosome] ⇌ linoleate [cytoplasm]

77. Vesicular transport (r1052)
   cholesterol [lysosome] → cholesterol [cytoplasm]

78. Vesicular transport (r1067)
   L-histidine [lysosome] → L-histidine [cytoplasm]

79. Facilitated diffusion (r1150)
   phosphate [lysosome] → phosphate [cytoplasm]

80. Vesicular transport (r1299)
   gamma-linolenate [cytoplasm] → gamma-linolenate [lysosome]

81. Vesicular transport (r1298)
   gamma-linolenate [lysosome] → gamma-linolenate [endoplasmic reticulum]

82. Vesicular transport (r1301)
   oleate [lysosome] → oleate [endoplasmic reticulum]

83. Vesicular transport (r1302)
   oleate [lysosome] ⇌ oleate [cytoplasm]

84. Vesicular transport (r1304)
   palmitoleate [cytoplasm] → palmitoleate [lysosome]

85. Vesicular transport (r1365)
   alpha-linolenate [cytoplasm] → alpha-linolenate [lysosome]

86. Vesicular transport (r1364)
   alpha-linolenate [lysosome] → alpha-linolenate [endoplasmic reticulum]

87. Vesicular transport (r1368)
   all-cis-icosa-8,11,14-trienoate [cytoplasm] → all-cis-icosa-8,11,14-trienoate [lysosome]

88. Vesicular transport (r1367)
   all-cis-icosa-8,11,14-trienoate [lysosome] → all-cis-icosa-8,11,14-trienoate [endoplasmic reticulum]